Methane metabolism in Finegoldia magna
Subsystem of 1260.177 (emmamglass/Bacterial_Pathogens_GENRE_Database), a genome-scale metabolic model of Finegoldia magna. It holds 8 reactions and 10 genes.
The model file names no subsystems; reactions are grouped by the subsystem or pathway that their identifiers have in BiGG, VMH, KEGG or MetaCyc, so a group may be only a fragment of its pathway.
Identifiers like fma:FMG_0855 are KEGG genes, often of other species, which seem to stand in for this genome's matching genes.

1. 5,10-methylenetetrahydromethanopterin:glycine hydroxymethyltransferase, EC 2.1.2.-, 2.1.2.1
   H4MPT + L-Serine ⇌ 5,10-Methylenetetrahydromethanopterin + H2O + Glycine  (cytosol)
   Genes: fma:FMG_0855

2. Formylmethanofuran:(acceptor) oxidoreductase, EC 1.2.99.5
   Formylmethanofuran + H2O + A ⇌ Methanofuran + CO2 + AH2  (cytosol)
   Genes: dba:Dbac_1566

3. rxn07849, EC 1.2.99.5
   H2O + Formylmethanofuran ⇌ Formate + Methanofuran  (cytosol)
   Genes: dba:Dbac_1566

4. Formate dehydrogenase (NADP+), EC 1.17.1.10, 1.2.1.43
   Formate + NADP → NADPH + CO2  (cytosol)
   Genes: sgy:Sgly_2685 or daf:Desaf_1699 or cad:Curi_c16640

5. Fructose-Bisphosphate Aldolase, Putative, EC 4.1.2.13
   Glycerone-phosphate + Glyceraldehyde3-phosphate ⇌ D-fructose-1,6-bisphosphate  (cytosol)
   Genes: fma:FMG_1283

6. Phosphofructokinase, EC 2.7.1.11
   D-fructose-6-phosphate + ATP ⇌ D-fructose-1,6-bisphosphate + ADP + H+  (cytosol)
   Genes: fma:FMG_0486 or fma:FMG_1002

7. Fructose-1,6-Bisphosphatase, Putative / D-Fructose-1,6-Bisphosphate 1-Phosphohydrolase, Putative / Fbpase, Putative, EC 3.1.3.11
   H2O + D-fructose-1,6-bisphosphate ⇌ Phosphate + D-fructose-6-phosphate  (cytosol)
   Genes: fma:FMG_0509

8. (2S)-Lactyl-2-Diphospho-5'-Guanosine:7,8-Didemethyl-8-Hydroxy-5-Deazariboflavin Lactylphosphotransferase, EC 2.7.8.28
   7,8-didemethyl-8-hydroxy-5-deazariboflavin + lactyl-(2)-diphospho-(5')-guanosine → 10-[(2S,3S,4R)-5-{[(1S)-1-carboxylatoethyl phosphonato]oxy}-2,3,4-trihydroxypentyl]-8-hydroxy- 2,4-dioxo-2H,3H,4H,10H-pyrimido[4,5-b]quinolin-3-ide + H+ + GMP  (cytosol)
   Genes: mka:MK1489

Genes: sgy:Sgly_2685, daf:Desaf_1699, cad:Curi_c16640, fma:FMG_0855, fma:FMG_0486, fma:FMG_1002, dba:Dbac_1566, fma:FMG_1283, fma:FMG_0509, mka:MK1489